SRR9206022.asm1 (Gibbons-Lab/2021_microbiome_course_data): Membrane Lipid Metabolism
Organism: an organism or community that the file does not name
28 reactions and 14 genes.
The model file names no subsystems; reactions are grouped by the subsystem or pathway that their identifiers have in BiGG, VMH, KEGG or MetaCyc, so a group may be only a fragment of its pathway.

1. 3-ketoacyl-CoA thiolase
   3-Oxohexanoyl-CoA + CoA => Acetyl-CoA + Butanoyl-CoA  (cytosol)

2. Acetyl-CoA acyltransferase (hexadecanoyl-CoA), (r)
   3-Oxooctadecanoyl-CoA + CoA <=> Acetyl-CoA + Palmitoyl-CoA (n-C16:0CoA)  (cytosol)

3. Acetyl-CoA carboxylase, EC 6.4.1.2
   Acetyl-CoA + ATP + Bicarbonate => ADP + H+ + Malonyl CoA + Phosphate  (cytosol)
   Genes: k141_853_15 or k141_920_13 or k141_930_27 or k141_930_28 or (k141_1005_3 and k141_853_15) or (k141_227_18 and k141_853_15) or (k141_227_18 and k141_930_27) or (k141_853_15 and k141_853_17) or (k141_853_15 and k141_930_26) or (k141_1005_3 and k141_853_15 and k141_853_17)

4. Malonyl-CoA-ACP transacylase, EC 2.3.1.-, 2.3.1.0, 2.3.1.39, 2.3.1.85, 2.3.1.86
   Acyl carrier protein + Malonyl CoA <=> CoA + Malonyl-[acyl-carrier protein]  (cytosol)
   Genes: k141_658_23 or (k141_378_26 and k141_658_23)

5. Acetyl-CoA C-acyltransferase (3-oxovaleryl-CoA)
   Acetyl-CoA + Propanoyl-CoA <=> 3-Ocopentanoyl-CoA + CoA  (cytosol)

6. 3-hydroxyacyl-CoA dehydrogenase (3-hydroxyacyl-CoA dehydrogenase (3-oxovaleryl-CoA))
   3-Ocopentanoyl-CoA + H+ + NADH <=> 3-Hydroxypentoyl-CoA + NAD+  (cytosol)

7. 3-hydroxyacyl-CoA dehydratase (3-hydroxypentanoyl-CoA)
   3-Hydroxypentoyl-CoA <=> H2O + Pent-2-enoyl-CoA  (cytosol)
   Genes: k141_671_23

8. Acyl-CoA dehydrogenase (hexadecanoyl-CoA), EC 1.3.3.6, 1.3.8.7, 1.3.8.8, 1.3.8.9, 1.3.99.-, 1.3.99.3
   FAD + Palmitoyl-CoA (n-C16:0CoA) <=> FADH2 + Trans-Hexadec-2-enoyl-CoA  (cytosol)
   Genes: k141_859_46

9. 3-cis-2-trans-enoyl-CoA isomerase, EC 5.3.3.8
   Hexadecenoyl-CoA (n-C16:1CoA) <=> Trans-Hexadec-2-enoyl-CoA  (cytosol)
   Genes: k141_671_23

10. 3-hydroxyacyl-CoA dehydratase (3-hydroxyhexadecanoyl-CoA), EC 4.2.1.17, 4.2.1.74
   (S)-3-Hydroxyhexadecanoyl-CoA <=> H2O + Trans-Hexadec-2-enoyl-CoA  (cytosol)
   Genes: k141_671_23

11. Acyl-CoA dehydrogenase (butanoyl-CoA), EC 1.3.3.6, 1.3.8.1, 1.3.8.7, 1.3.99.-, 1.3.99.3
   Butanoyl-CoA + FAD => Crotonoyl-CoA + FADH2  (cytosol)
   Genes: k141_859_46

12. Acyl-CoA dehydrogenase (butanoyl-CoA)
   Crotonoyl-CoA + FADH2 => Butanoyl-CoA + FAD  (cytosol)
   Genes: k141_859_44 or k141_859_45 or k141_859_46

13. 3-hydroxyacyl-CoA dehydratase (3-hydroxybutanoyl-CoA), EC 4.2.1.150, 4.2.1.17, 4.2.1.55
   (S)-3-Hydroxybutanoyl-CoA <=> Crotonoyl-CoA + H2O  (cytosol)
   Genes: k141_671_23

14. Acyl-CoA dehydrogenase (hexanoyl-CoA), EC 1.3.99.3
   FAD + Hexanoyl-CoA (n-C6:0CoA) <=> FADH2 + Trans-Hex-2-enoyl-CoA  (cytosol)
   Genes: k141_859_46

15. 3-hydroxyacyl-CoA dehydratase (3-hydroxyhexanoyl-CoA), EC 4.2.1.17, 4.2.1.74
   (S)-3-Hydroxyhexanoyl-CoA <=> H2O + Trans-Hex-2-enoyl-CoA  (cytosol)
   Genes: k141_671_23

16. Acyl-CoA dehydrogenase (octanoyl-CoA), EC 1.3.3.6, 1.3.8.7, 1.3.8.8, 1.3.99.-, 1.3.99.3
   FAD + Octanoyl-CoA (n-C8:0CoA) <=> FADH2 + Trans-Oct-2-enoyl-CoA  (cytosol)
   Genes: k141_859_46

17. 3-hydroxyacyl-CoA dehydratase (3-hydroxyoctanoyl-CoA), EC 4.2.1.17, 4.2.1.74
   (S)-3-Hydroxyoctanoyl-CoA <=> H2O + Trans-Oct-2-enoyl-CoA  (cytosol)
   Genes: k141_671_23

18. Acyl-CoA dehydrogenase (decanoyl-CoA), EC 1.3.99.3
   Decanoyl-CoA (n-C10:0CoA) + FAD <=> Trans-Dec-2-enoyl-CoA + FADH2  (cytosol)
   Genes: k141_859_46

19. 3-hydroxyacyl-CoA dehydratase (3-hydroxydecanoyl-CoA), EC 4.2.1.17, 4.2.1.74
   (S)-3-Hydroxydecanoyl-CoA <=> Trans-Dec-2-enoyl-CoA + H2O  (cytosol)
   Genes: k141_671_23

20. Acyl-CoA dehydrogenase (dodecanoyl-CoA), EC 1.3.3.6, 1.3.8.7, 1.3.8.8, 1.3.99.-, 1.3.99.3
   Dodecanoyl-CoA (n-C12:0CoA) + FAD <=> Trans-Dodec-2-enoyl-CoA + FADH2  (cytosol)
   Genes: k141_859_46

21. 3-hydroxyacyl-CoA dehydratase (3-hydroxydodecanoyl-CoA), EC 4.2.1.17, 4.2.1.74
   (S)-3-Hydroxydodecanoyl-CoA <=> Trans-Dodec-2-enoyl-CoA + H2O  (cytosol)
   Genes: k141_671_23

22. Acyl-CoA dehydrogenase (tetradecanoyl-CoA), EC 1.3.3.6, 1.3.8.7, 1.3.8.8, 1.3.8.9, 1.3.99.-, 1.3.99.3
   FAD + Tetradecanoyl-CoA (n-C14:0CoA) <=> FADH2 + Trans-Tetradec-2-enoyl-CoA  (cytosol)
   Genes: k141_859_46

23. 3-cis-2-trans-enoyl-CoA isomerase, EC 5.3.3.8
   Tetradecenoyl-CoA (n-C14:1CoA) <=> Trans-Tetradec-2-enoyl-CoA  (cytosol)
   Genes: k141_671_23

24. 3-hydroxyacyl-CoA dehydratase (3-hydroxytetradecanoyl-CoA), EC 4.2.1.17, 4.2.1.74
   (S)-3-Hydroxytetradecanoyl-CoA <=> H2O + Trans-Tetradec-2-enoyl-CoA  (cytosol)
   Genes: k141_671_23

25. Acyl-CoA dehydrogenase (octadecanoyl-CoA)
   FAD + Stearoyl-CoA (n-C18:0CoA) <=> FADH2 + Trans-Octadec-2-enoyl-CoA  (cytosol)
   Genes: k141_859_46

26. 3-cis-2-trans-enoyl-CoA isomerase, EC 5.3.3.8
   Octadecenoyl-CoA (n-C18:1CoA) <=> Trans-Octadec-2-enoyl-CoA  (cytosol)
   Genes: k141_671_23

27. 3-hydroxyacyl-CoA dehydratase (3-hydroxyoctadecanoyl-CoA), EC 4.2.1.134, 4.2.1.17
   (S)-3-Hydroxyoctadecanoyl-CoA <=> H2O + Trans-Octadec-2-enoyl-CoA  (cytosol)
   Genes: k141_671_23

28. 3-hydroxyacyl-CoA dehydrogenase (3-oxooctadecanoyl-CoA), EC 1.1.1.35
   (S)-3-Hydroxyoctadecanoyl-CoA + NAD+ => 3-Oxooctadecanoyl-CoA + H+ + NADH  (cytosol)
   Genes: k141_671_23